Organism: Neisseria elongata subsp. glycolytica ATCC 29315
Category: Metabolite Pathway / Metabolic
Propagated by homology from SMP0000992

## Summary
The biosynthesis of threonine starts with L-aspartic acid being phosphorylated by an ATP driven Aspartate kinase resulting in an a release of an ADP and an L-aspartyl-4-phosphate. This compound interacts with a hydrogen ion through an NADPH driven aspartate semialdehyde dehydrogenase resulting in the release of a phosphate, an NADP and a L-aspartate-semialdehyde.The latter compound interacts with a hydrogen ion through a NADPH driven aspartate kinase / homoserine dehydrogenase resulting in the release of an NADP and a L-homoserine. L-homoserine is phosphorylated through an ATP driven homoserine kinase resulting in the release of an ADP, a hydrogen ion and a O-phosphohomoserine. The latter compound then interacts with a water molecule threonine synthase resulting in the release of a phosphate and an L-threonine.

Pathway: Secondary Metabolites: Threonine Biosynthesis from Aspartate (SMP0448226)